One subsystem of filtered-Reactions.tbl (DriesClose/Validation-PaRMMoSaHN), a genome-scale metabolic model of an organism or community that the file does not name: 3 reactions and 1 gene.

1. oxaloacetate carboxy-lyase (pyruvate-forming), EC 4.1.1.112, 4.1.1.3, 7.2.4.2
   H+ + Oxaloacetate -> CO2 + Pyruvate  (cytosol)
   Genes: BCPNCO_13535

2. D-4-Hydroxy-2-oxoglutarate glyoxylate-lyase, EC 4.1.1.112, 4.1.1.3, 7.2.4.2
   (2R)-2-hydroxy-4-oxopentanedioate <-> Pyruvate + Glyoxalate  (cytosol)
   Genes: BCPNCO_13535

3. methyloxaloacetate carboxy-lyase (2-oxobutanoate-forming), EC 4.1.1.112, 4.1.1.3, 7.2.4.2
   H+ + Methyloxaloacetate -> CO2 + 2-Oxobutyrate  (cytosol)
   Genes: BCPNCO_13535

Subsystem: methylgallate degradation